One subsystem of bin13.mdl (vicru93/Community-scale-metabolic-modelling-in-AD), a genome-scale metabolic model of an organism or community that the file does not name: 68 reactions and 95 genes.
The model file names no subsystems; reactions are grouped by the subsystem or pathway that their identifiers have in BiGG, VMH, KEGG or MetaCyc, so a group may be only a fragment of its pathway.

- H2O + Guanosine 3',5'-bis(diphosphate) => PPi + GDP in the cytosol. guanosine-3',5'-bis(diphosphate) 3'-diphosphohydrolase (EC 3.1.7.2), encoded by bin13.fa_assembly.RAST.CDS.203.
- ATP + AMP + H+ <=> 2 ADP in the cytosol. ATP:AMP phosphotransferase (EC 2.7.4.3), encoded by bin13.fa_assembly.RAST.CDS.443 and bin13.fa_assembly.RAST.CDS.443_mRNA.
- GTP + trdrd => H2O + dGTP + trdox in the cytosol. 2'-Deoxyguanosine 5'-triphosphate:oxydized-thioredoxin 2'-oxidoreductase (EC 1.17.4.2), encoded by bin13.fa_assembly.RAST.CDS.2 and bin13.fa_assembly.RAST.CDS.2_mRNA.
- Pyruvate + dGTP <=> Phosphoenolpyruvate + H+ + dGDP in the cytosol. dGTP:pyruvate 2-O-phosphotransferase (EC 2.7.1.40), encoded by bin13.fa_assembly.RAST.CDS.1877.
- Pyruvate + dATP <=> Phosphoenolpyruvate + H+ + dADP in the cytosol. dATP:pyruvate 2-O-phosphotransferase (EC 2.7.1.40), encoded by bin13.fa_assembly.RAST.CDS.1877.
- ATP + H+ + dAMP <=> ADP + dADP in the cytosol. ATP:dAMP phosphotransferase (EC 2.7.4.11, 2.7.4.3), encoded by bin13.fa_assembly.RAST.CDS.443 and bin13.fa_assembly.RAST.CDS.443_mRNA.
- ATP + dADP <=> ADP + dATP in the cytosol. ATP:dADP phosphotransferase (EC 2.7.4.6), encoded by bin13.fa_assembly.RAST.CDS.1589 and bin13.fa_assembly.RAST.CDS.1589_mRNA.
- ATP + H+ + dGMP <=> ADP + dGDP in the cytosol. ATP:(d)GMP phosphotransferase (EC 2.7.4.8, 2.7.4.12), encoded by bin13.fa_assembly.RAST.CDS.847 and bin13.fa_assembly.RAST.CDS.847_mRNA.
- ATP + dGDP <=> ADP + dGTP in the cytosol. ATP:dGDP phosphotransferase (EC 2.7.4.6), encoded by bin13.fa_assembly.RAST.CDS.1589 and bin13.fa_assembly.RAST.CDS.1589_mRNA.
- H2O + dGTP => PPi + 2 H+ + dGMP in the cytosol. 2'-Deoxyguanosine 5'-triphosphate diphosphohydrolase (EC 3.6.1.19, 3.6.1.-), encoded by bin13.fa_assembly.RAST.CDS.2434 and bin13.fa_assembly.RAST.CDS.2434_mRNA.
- H2O + dGMP => Phosphate + Deoxyguanosine in the cytosol. 2'-Deoxyguanosine 5'-monophosphate phosphohydrolase (EC 3.1.3.5), encoded by (bin13.fa_assembly.RAST.CDS.696_mRNA and bin13.fa_assembly.RAST.CDS.1864_mRNA and bin13.fa_assembly.RAST.CDS.1986 and bin13.fa_assembly.RAST.CDS.1330 and bin13.fa_assembly.RAST.CDS.1330_mRNA and bin13.fa_assembly.RAST.CDS.696 and bin13.fa_assembly.RAST.CDS.1864) or (bin13.fa_assembly.RAST.CDS.1340 and bin13.fa_assembly.RAST.CDS.1340_mRNA).
- ATP + Deoxyguanosine => ADP + H+ + dGMP in the cytosol. ATP:deoxyguanosine 5'-phosphotransferase (EC 2.7.1.113), encoded by bin13.fa_assembly.RAST.CDS.951 or bin13.fa_assembly.RAST.CDS.951.
- Phosphate + Deoxyguanosine <=> Guanine + deoxyribose-1-phosphate in the cytosol. Deoxyguanosine:orthophosphate ribosyltransferase (EC 2.4.2.1, 2.4.2.4), encoded by bin13.fa_assembly.RAST.CDS.271_mRNA and bin13.fa_assembly.RAST.CDS.271.
- Phosphate + Guanosine <=> Guanine + Ribose 1-phosphate in the cytosol. guanosine:phosphate alpha-D-ribosyltransferase (EC 2.4.2.15, 2.4.2.1), encoded by bin13.fa_assembly.RAST.CDS.271_mRNA and bin13.fa_assembly.RAST.CDS.271.
- PRPP + Guanine => PPi + H+ + GMP in the cytosol. GMP:diphosphate 5-phospho-alpha-D-ribosyltransferase (EC 2.4.2.8, 2.4.2.22, 2.4.2.7), encoded by bin13.fa_assembly.RAST.CDS.68 and bin13.fa_assembly.RAST.CDS.2443 and bin13.fa_assembly.RAST.CDS.2443_mRNA and bin13.fa_assembly.RAST.CDS.68_mRNA.
- H2O + GMP => Phosphate + Guanosine in the cytosol. Guanosine 5'-monophosphate phosphohydrolase (EC 3.1.3.5), encoded by (bin13.fa_assembly.RAST.CDS.696_mRNA and bin13.fa_assembly.RAST.CDS.1864_mRNA and bin13.fa_assembly.RAST.CDS.1986 and bin13.fa_assembly.RAST.CDS.1330 and bin13.fa_assembly.RAST.CDS.1330_mRNA and bin13.fa_assembly.RAST.CDS.696 and bin13.fa_assembly.RAST.CDS.1864) or (bin13.fa_assembly.RAST.CDS.1340 and bin13.fa_assembly.RAST.CDS.1340_mRNA).
- H2O + Guanosine <=> D-Ribose + Guanine in the cytosol. Guanosine ribohydrolase (EC 3.2.2.1, 3.2.2.8), encoded by bin13.fa_assembly.RAST.CDS.1508_mRNA and bin13.fa_assembly.RAST.CDS.1508.
- H2O + Xanthosine <=> D-Ribose + XAN in the cytosol. Xanthosine ribohydrolase (EC 3.2.2.1, 3.2.2.8), encoded by bin13.fa_assembly.RAST.CDS.1508_mRNA and bin13.fa_assembly.RAST.CDS.1508.
- H2O + Inosine <=> D-Ribose + HYXN in the cytosol. Inosine ribohydrolase (EC 3.2.2.1, 3.2.2.2, 3.2.2.8), encoded by bin13.fa_assembly.RAST.CDS.1508_mRNA and bin13.fa_assembly.RAST.CDS.1508.
- PRPP + HYXN => PPi + H+ + IMP in the cytosol. IMP:diphosphate phospho-D-ribosyltransferase (EC 2.4.2.8), encoded by bin13.fa_assembly.RAST.CDS.68 and bin13.fa_assembly.RAST.CDS.2443 and bin13.fa_assembly.RAST.CDS.2443_mRNA and bin13.fa_assembly.RAST.CDS.68_mRNA.
- H2O + IMP => Phosphate + Inosine in the cytosol. Inosine 5'-monophosphate phosphohydrolase (EC 3.1.3.5, 3.1.3.99), encoded by (bin13.fa_assembly.RAST.CDS.696_mRNA and bin13.fa_assembly.RAST.CDS.1864_mRNA and bin13.fa_assembly.RAST.CDS.1986 and bin13.fa_assembly.RAST.CDS.1330 and bin13.fa_assembly.RAST.CDS.1330_mRNA and bin13.fa_assembly.RAST.CDS.696 and bin13.fa_assembly.RAST.CDS.1864) or (bin13.fa_assembly.RAST.CDS.1340 and bin13.fa_assembly.RAST.CDS.1340_mRNA).
- Phosphate + Inosine <=> HYXN + Ribose 1-phosphate in the cytosol. inosine:phosphate alpha-D-ribosyltransferase (EC 2.4.2.15, 2.4.2.1), encoded by bin13.fa_assembly.RAST.CDS.271_mRNA and bin13.fa_assembly.RAST.CDS.271.
- H2O + NAD + HYXN <=> NADH + H+ + XAN in the cytosol. hypoxanthine:NAD+ oxidoreductase (EC 1.17.1.4), encoded by bin13.fa_assembly.RAST.CDS.1409 and bin13.fa_assembly.RAST.CDS.1393_mRNA and bin13.fa_assembly.RAST.CDS.1393 and bin13.fa_assembly.RAST.CDS.899_mRNA and bin13.fa_assembly.RAST.CDS.898_mRNA and bin13.fa_assembly.RAST.CDS.898 and bin13.fa_assembly.RAST.CDS.1409_mRNA and bin13.fa_assembly.RAST.CDS.1392_mRNA and bin13.fa_assembly.RAST.CDS.899 and bin13.fa_assembly.RAST.CDS.1392.
- H2O + NAD + XAN => NADH + H+ + Urate in the cytosol. xanthine:NAD+ oxidoreductase (EC 1.1.1.204, 1.17.1.4), encoded by bin13.fa_assembly.RAST.CDS.1409 and bin13.fa_assembly.RAST.CDS.1393_mRNA and bin13.fa_assembly.RAST.CDS.1393 and bin13.fa_assembly.RAST.CDS.899_mRNA and bin13.fa_assembly.RAST.CDS.898_mRNA and bin13.fa_assembly.RAST.CDS.898 and bin13.fa_assembly.RAST.CDS.1409_mRNA and bin13.fa_assembly.RAST.CDS.1392_mRNA and bin13.fa_assembly.RAST.CDS.899 and bin13.fa_assembly.RAST.CDS.1392.
- PRPP + XAN => PPi + H+ + XMP in the cytosol. XMP:pyrophosphate phosphoribosyltransferase (EC 2.4.2.8, 2.4.2.22), encoded by bin13.fa_assembly.RAST.CDS.1803_mRNA and bin13.fa_assembly.RAST.CDS.1803.
- H2O + ATP + L-Glutamine + XMP => PPi + AMP + L-Glutamate + 3 H+ + GMP in the cytosol. Xanthosine-5'-phosphate:L-glutamine amido-ligase (AMP-forming) (EC 6.3.5.2), encoded by bin13.fa_assembly.RAST.CDS.861 or bin13.fa_assembly.RAST.CDS.861.
- ATP + H+ + GMP <=> ADP + GDP in the cytosol. ATP:GMP phosphotransferase (EC 2.7.4.8), encoded by bin13.fa_assembly.RAST.CDS.847 and bin13.fa_assembly.RAST.CDS.847_mRNA.
- H2O + XMP => Phosphate + Xanthosine in the cytosol. Xanthosine 5'-phosphate phosphohydrolase (EC 3.1.3.5), encoded by (bin13.fa_assembly.RAST.CDS.696_mRNA and bin13.fa_assembly.RAST.CDS.1864_mRNA and bin13.fa_assembly.RAST.CDS.1986 and bin13.fa_assembly.RAST.CDS.1330 and bin13.fa_assembly.RAST.CDS.1330_mRNA and bin13.fa_assembly.RAST.CDS.696 and bin13.fa_assembly.RAST.CDS.1864) or (bin13.fa_assembly.RAST.CDS.1340 and bin13.fa_assembly.RAST.CDS.1340_mRNA).
- Phosphate + Xanthosine <=> XAN + Ribose 1-phosphate in the cytosol. Xanthosine:orthophosphate ribosyltransferase (EC 2.4.2.-, 2.4.2.1), encoded by bin13.fa_assembly.RAST.CDS.271_mRNA and bin13.fa_assembly.RAST.CDS.271.
- Phosphate + Adenosine <=> Adenine + Ribose 1-phosphate in the cytosol. Adenosine:phosphate alpha-D-ribosyltransferase (EC 2.4.2.1), encoded by bin13.fa_assembly.RAST.CDS.271_mRNA and bin13.fa_assembly.RAST.CDS.271.
- H2O + H+ + Adenine => NH3 + HYXN in the cytosol. Adenine aminohydrolase (EC 3.5.4.2), encoded by bin13.fa_assembly.RAST.CDS.765_mRNA and bin13.fa_assembly.RAST.CDS.892 and bin13.fa_assembly.RAST.CDS.1668_mRNA and bin13.fa_assembly.RAST.CDS.1668 and bin13.fa_assembly.RAST.CDS.765 and bin13.fa_assembly.RAST.CDS.892_mRNA.
- Phosphate + Deoxyinosine <=> HYXN + deoxyribose-1-phosphate in the cytosol. Deoxyinosine:orthophosphate ribosyltransferase (EC 2.4.2.1, 2.4.2.4), encoded by bin13.fa_assembly.RAST.CDS.271_mRNA and bin13.fa_assembly.RAST.CDS.271.
- Phosphate + Deoxyadenosine <=> Adenine + deoxyribose-1-phosphate in the cytosol. Deoxyadenosine:orthophosphate ribosyltransferase (EC 2.4.2.1), encoded by bin13.fa_assembly.RAST.CDS.271_mRNA and bin13.fa_assembly.RAST.CDS.271.
- H2O + NAD + IMP <=> NADH + H+ + XMP in the cytosol. IMP:NAD+ oxidoreductase (EC 1.1.1.205), encoded by bin13.fa_assembly.RAST.CDS.2343_mRNA and bin13.fa_assembly.RAST.CDS.2343 and bin13.fa_assembly.RAST.CDS.860.
- H2O + IMP <=> FAICAR in the cytosol. IMP 1,2-hydrolase (decyclizing) (EC 2.1.2.3, 3.5.4.10), encoded by bin13.fa_assembly.RAST.CDS.1365.
- 10-Formyltetrahydrofolate + AICAR <=> Tetrahydrofolate + FAICAR in the cytosol. 10-Formyltetrahydrofolate:5'-phosphoribosyl-5-amino-4-imidazolecarboxamide formyltransferase (EC 2.1.2.3), encoded by bin13.fa_assembly.RAST.CDS.1365.
- H2O + H+ + Guanine => NH3 + XAN in the cytosol. Guanine aminohydrolase (EC 3.5.4.3), encoded by bin13.fa_assembly.RAST.CDS.893_mRNA and bin13.fa_assembly.RAST.CDS.893.
- NADP + Ureidoglycolate <=> NADPH + H+ + Oxalurate in the cytosol. (S)-Ureidoglycolate:NADP+ oxidoreductase (EC 1.1.1.154), encoded by bin13.fa_assembly.RAST.CDS.270_mRNA and bin13.fa_assembly.RAST.CDS.270.
- NAD + Ureidoglycolate <=> NADH + H+ + Oxalurate in the cytosol. (S)-Ureidoglycolate:NAD+ oxidoreductase (EC 1.1.1.154, 1.1.1.350), encoded by bin13.fa_assembly.RAST.CDS.270_mRNA and bin13.fa_assembly.RAST.CDS.270.
- H2O + L-Glutamine + PRPP => PPi + L-Glutamate + H+ + 5-Phosphoribosylamine in the cytosol. 5-phosphoribosylamine:diphosphate phospho-alpha-D-ribosyltransferase (glutamate-amidating) (EC 2.4.2.14), encoded by bin13.fa_assembly.RAST.CDS.1367_mRNA and bin13.fa_assembly.RAST.CDS.1906 and bin13.fa_assembly.RAST.CDS.1906_mRNA and bin13.fa_assembly.RAST.CDS.1367.
- ATP + Glycine + 5-Phosphoribosylamine => ADP + Phosphate + H+ + GAR in the cytosol. 5-Phospho-D-ribosylamine:glycine ligase (ADP-forming) (EC 6.3.4.13), encoded by bin13.fa_assembly.RAST.CDS.1364_mRNA and bin13.fa_assembly.RAST.CDS.1364.
- ATP + GDP <=> ADP + GTP in the cytosol. ATP:GDP phosphotransferase (EC 2.7.4.6), encoded by bin13.fa_assembly.RAST.CDS.1589 and bin13.fa_assembly.RAST.CDS.1589_mRNA.
- H2O + AMP => Phosphate + Adenosine in the cytosol. Adenosine 5'-monophosphate phosphohydrolase (EC 3.1.3.5), encoded by (bin13.fa_assembly.RAST.CDS.696_mRNA and bin13.fa_assembly.RAST.CDS.1864_mRNA and bin13.fa_assembly.RAST.CDS.1986 and bin13.fa_assembly.RAST.CDS.1330 and bin13.fa_assembly.RAST.CDS.1330_mRNA and bin13.fa_assembly.RAST.CDS.696 and bin13.fa_assembly.RAST.CDS.1864) or (bin13.fa_assembly.RAST.CDS.1340 and bin13.fa_assembly.RAST.CDS.1340_mRNA).
- 5-phosphoribosyl-5-carboxyaminoimidazole <=> 5'-Phosphoribosyl-4-carboxy-5-aminoimidazole in the cytosol. 5-carboxyamino-1-(5-phospho-D-ribosyl)imidazole carboxymutase (EC 5.4.99.18), encoded by bin13.fa_assembly.RAST.CDS.1368 and bin13.fa_assembly.RAST.CDS.1368_mRNA.
- ATP + L-Aspartate + 5'-Phosphoribosyl-4-carboxy-5-aminoimidazole => ADP + Phosphate + H+ + SAICAR in the cytosol. 1-(5-Phosphoribosyl)-5-amino-4-carboxyimidazole:L-aspartate ligase (ADP-forming) (EC 6.3.2.6), encoded by bin13.fa_assembly.RAST.CDS.1371 and bin13.fa_assembly.RAST.CDS.1371_mRNA.
- ATP + IDP <=> ADP + ITP in the cytosol. ATP:IDP phosphotransferase (EC 2.7.4.6), encoded by bin13.fa_assembly.RAST.CDS.1589 and bin13.fa_assembly.RAST.CDS.1589_mRNA.
- H2O + ADPribose => AMP + 2 H+ + ribose-5-phosphate in the cytosol. ADPribose ribophosphohydrolase (EC 3.6.1.13, 3.6.1.21, 3.6.1.-, 3.6.1.53), encoded by bin13.fa_assembly.RAST.CDS.439_mRNA and bin13.fa_assembly.RAST.CDS.439.
- ADP + trdrd => H2O + dADP + trdox in the cytosol. 2'-Deoxyadenosine 5'-diphosphate:oxidized-thioredoxin 2'-oxidoreductase (EC 1.17.4.1), encoded by (bin13.fa_assembly.RAST.CDS.1782_mRNA and bin13.fa_assembly.RAST.CDS.1782) or (bin13.fa_assembly.RAST.CDS.1783 and bin13.fa_assembly.RAST.CDS.1783_mRNA) or (bin13.fa_assembly.RAST.CDS.1784 and bin13.fa_assembly.RAST.CDS.1784_mRNA).
- Pyruvate + GTP => GDP + Phosphoenolpyruvate + H+ in the cytosol. GTP:pyruvate 2-O-phosphotransferase (EC 2.7.1.40), encoded by bin13.fa_assembly.RAST.CDS.1877.
- ATP + GTP => AMP + 2 H+ + Guanosine 5'-triphosphate,3'-diphosphate in the cytosol. ATP:GTP 3'-diphosphotransferase (EC 2.7.6.5), encoded by bin13.fa_assembly.RAST.CDS.203 or (bin13.fa_assembly.RAST.CDS.1707 and bin13.fa_assembly.RAST.CDS.1707_mRNA).
- ATP => PPi + H+ + cAMP in the cytosol. ATP diphosphate-lyase (cyclizing; 3',5'-cyclic-AMP-forming) (EC 4.6.1.1), encoded by bin13.fa_assembly.RAST.CDS.1754_mRNA and bin13.fa_assembly.RAST.CDS.1754.
- H2O + 2 H+ + Urea => CO2 + 2 NH3 in the cytosol. Urea amidohydrolase (EC 3.5.1.5), encoded by bin13.fa_assembly.RAST.CDS.1897_mRNA and bin13.fa_assembly.RAST.CDS.1897.
- H2O + 2',3'-Cyclic AMP => H+ + 3'-AMP in the cytosol. 2',3'-Cyclic AMP 3'-nucleotidohydrolase (EC 3.1.4.16), encoded by bin13.fa_assembly.RAST.CDS.1986.
- H2O + 2',3'-Cyclic GMP => H+ + Gp in the cytosol. 2',3'-Cyclic GMP 3'-nucleotidohydrolase (EC 3.1.4.16), encoded by bin13.fa_assembly.RAST.CDS.1986.
- H2O + GTP => Phosphate + GDP + H+ in the cytosol. GTP phosphohydrolase (vesicle-releasing) (EC 3.6.1.15, 3.6.5.5, 3.6.5.3, 3.6.5.2, 3.6.5.1, 3.6.1.5, 3.6.5.4, 3.6.5.6), encoded by bin13.fa_assembly.RAST.CDS.836_mRNA and bin13.fa_assembly.RAST.CDS.836.
- H2O + ATP + L-Glutamine + N-Formyl-GAR => ADP + Phosphate + L-Glutamate + H+ + 5'-Phosphoribosylformylglycinamidine in the cytosol. 5'-Phosphoribosylformylglycinamide:L-glutamine amido-ligase (ADP-forming) (EC 6.3.5.3), encoded by bin13.fa_assembly.RAST.CDS.1369.
- ATP + 5'-Phosphoribosylformylglycinamidine => ADP + Phosphate + H+ + AIR in the cytosol. 2-(Formamido)-N1-(5-phosphoribosyl)acetamidine cyclo-ligase (ADP-forming) (EC 6.3.3.1), encoded by bin13.fa_assembly.RAST.CDS.1366 and bin13.fa_assembly.RAST.CDS.1366_mRNA.
- H2O + GTP => PPi + 2 H+ + GMP in the cytosol. GTP diphosphohydrolase (diphosphate-forming) (EC 3.6.1.19, 3.6.1.8), encoded by bin13.fa_assembly.RAST.CDS.2434 and bin13.fa_assembly.RAST.CDS.2434_mRNA.
- GDP + trdrd => H2O + dGDP + trdox in the cytosol. 2'-Deoxyguanosine 5'-diphosphate:oxidized-thioredoxin 2'-oxidoreductase (EC 1.17.4.1), encoded by bin13.fa_assembly.RAST.CDS.2058 or (bin13.fa_assembly.RAST.CDS.1783 and bin13.fa_assembly.RAST.CDS.1784 and bin13.fa_assembly.RAST.CDS.1783_mRNA and bin13.fa_assembly.RAST.CDS.1784_mRNA) or (bin13.fa_assembly.RAST.CDS.1782_mRNA and bin13.fa_assembly.RAST.CDS.1782).
- ATP + CO2 + NH3 <=> ADP + 2 H+ + Carbamoylphosphate in the cytosol. ATP:carbamate phosphotransferase (EC 2.7.2.2), encoded by bin13.fa_assembly.RAST.CDS.1183_mRNA and bin13.fa_assembly.RAST.CDS.2082_mRNA and bin13.fa_assembly.RAST.CDS.2082 and bin13.fa_assembly.RAST.CDS.1800_mRNA and bin13.fa_assembly.RAST.CDS.1183 and bin13.fa_assembly.RAST.CDS.1800.
- H2O + ATP => PPi + AMP + 2 H+ in the cytosol. ATP diphosphohydrolase (diphosphate-forming) (EC 3.6.1.8), encoded by bin13.fa_assembly.RAST.CDS.2434 and bin13.fa_assembly.RAST.CDS.2434_mRNA.
- ATP + dIDP <=> ADP + dITP in the cytosol. ATP:dIDP phosphotransferase (EC 2.7.4.6), encoded by bin13.fa_assembly.RAST.CDS.1589 and bin13.fa_assembly.RAST.CDS.1589_mRNA.
- ATP + trdrd => H2O + dATP + trdox in the cytosol. 2'-Deoxyadenosine 5'-triphosphate:oxydized-thioredoxin 2'-oxidoreductase (EC 1.17.4.2), encoded by bin13.fa_assembly.RAST.CDS.2 and bin13.fa_assembly.RAST.CDS.2_mRNA.
- H2O + (S)-(+)-allantoin => H+ + Allantoate in the cytosol. (S)(+)-Allantoin amidohydrolase (EC 3.5.2.5), encoded by bin13.fa_assembly.RAST.CDS.895_mRNA and bin13.fa_assembly.RAST.CDS.895.
- 5-Hydroxy-2-oxo-4-ureido-2,5-dihydro-1H-imidazole-5-carboxylate => CO2 + (R)-Allantoin in the cytosol. rxn04457, no gene assigned.
- ATP + H2O => ADP + Phosphate + H+ in the cytosol. ATP hydrolysis (EC 3.6.3.16, 3.6.4.1, 3.6.3.47, 3.6.3.23, 3.6.3.48, 3.6.3.7, 3.6.3.27, 3.6.3.41, 3.6.3.4, 3.6.3.10, 3.6.3.17, 3.6.3.50, 3.6.3.42, 3.6.4.2, 3.6.3.6, 3.6.4.10, 3.6.1.8, 3.6.3.40, 3.6.3.54, 3.6.3.11, 3.6.3.38, 3.6.3.2, 3.6.3.34, 3.6.4.9, 3.6.3.20, 3.6.3.25, 3.6.3.35, 3.6.3.49, 3.6.3.5, 3.6.3.32, 3.6.4.5, 3.6.4.6, 3.6.3.8, 3.6.1.3, 3.6.3.22, 3.6.4.7, 3.6.3.9, 3.6.4.11, 3.6.3.52, 3.6.3.24, 3.6.3.15, 3.6.3.18, 3.6.4.13, 3.6.4.8, 3.6.3.19, 3.6.3.31, 3.6.3.30, 3.6.3.33, 3.6.1.5, 3.6.3.36, 3.6.3.44, 3.6.3.55, 3.6.4.12, 3.6.3.39, 3.6.3.12, 3.6.1.15, 3.6.3.21, 3.6.3.43, 3.6.3.53, 3.6.3.3, 3.6.3.1, 3.6.3.37, 3.6.3.14, 3.6.3.28, 3.6.3.46, 3.6.3.51, 3.6.3.26, 3.6.4.4, 3.6.4.3, 3.6.3.29), no gene assigned.
- ATP + Deoxyadenosine => ADP + H+ + dAMP in the cytosol. ATP:deoxyadenosine 5'-phosphotransferase (EC 2.7.1.76), encoded by bin13.fa_assembly.RAST.CDS.951.
- H2O + dAMP => Phosphate + Deoxyadenosine in the cytosol. 2'-Deoxyadenosine 5'-monophosphate phosphohydrolase (EC 3.1.3.5), encoded by (bin13.fa_assembly.RAST.CDS.696_mRNA and bin13.fa_assembly.RAST.CDS.1864_mRNA and bin13.fa_assembly.RAST.CDS.1986 and bin13.fa_assembly.RAST.CDS.1330 and bin13.fa_assembly.RAST.CDS.1330_mRNA and bin13.fa_assembly.RAST.CDS.696 and bin13.fa_assembly.RAST.CDS.1864) or (bin13.fa_assembly.RAST.CDS.1340 and bin13.fa_assembly.RAST.CDS.1340_mRNA).

Genes: bin13.fa_assembly.RAST.CDS.68, bin13.fa_assembly.RAST.CDS.2443, bin13.fa_assembly.RAST.CDS.2443_mRNA, bin13.fa_assembly.RAST.CDS.68_mRNA, bin13.fa_assembly.RAST.CDS.271_mRNA, bin13.fa_assembly.RAST.CDS.271, bin13.fa_assembly.RAST.CDS.1409, bin13.fa_assembly.RAST.CDS.1393_mRNA, bin13.fa_assembly.RAST.CDS.1393, bin13.fa_assembly.RAST.CDS.899_mRNA, bin13.fa_assembly.RAST.CDS.898_mRNA, bin13.fa_assembly.RAST.CDS.898, bin13.fa_assembly.RAST.CDS.1409_mRNA, bin13.fa_assembly.RAST.CDS.1392_mRNA, bin13.fa_assembly.RAST.CDS.899, bin13.fa_assembly.RAST.CDS.1392, bin13.fa_assembly.RAST.CDS.203, bin13.fa_assembly.RAST.CDS.443, bin13.fa_assembly.RAST.CDS.443_mRNA, bin13.fa_assembly.RAST.CDS.765_mRNA, bin13.fa_assembly.RAST.CDS.892, bin13.fa_assembly.RAST.CDS.1668_mRNA, bin13.fa_assembly.RAST.CDS.1668, bin13.fa_assembly.RAST.CDS.765, bin13.fa_assembly.RAST.CDS.892_mRNA, bin13.fa_assembly.RAST.CDS.696_mRNA, bin13.fa_assembly.RAST.CDS.1864_mRNA, bin13.fa_assembly.RAST.CDS.1986, bin13.fa_assembly.RAST.CDS.1330, bin13.fa_assembly.RAST.CDS.1330_mRNA, bin13.fa_assembly.RAST.CDS.696, bin13.fa_assembly.RAST.CDS.1864, bin13.fa_assembly.RAST.CDS.1340, bin13.fa_assembly.RAST.CDS.1340_mRNA, bin13.fa_assembly.RAST.CDS.1877, bin13.fa_assembly.RAST.CDS.861, bin13.fa_assembly.RAST.CDS.2, bin13.fa_assembly.RAST.CDS.2_mRNA, bin13.fa_assembly.RAST.CDS.270_mRNA, bin13.fa_assembly.RAST.CDS.270, bin13.fa_assembly.RAST.CDS.951, bin13.fa_assembly.RAST.CDS.1508_mRNA, bin13.fa_assembly.RAST.CDS.1508, bin13.fa_assembly.RAST.CDS.1367_mRNA, bin13.fa_assembly.RAST.CDS.1906, bin13.fa_assembly.RAST.CDS.1906_mRNA, bin13.fa_assembly.RAST.CDS.1367, bin13.fa_assembly.RAST.CDS.1589, bin13.fa_assembly.RAST.CDS.1589_mRNA, bin13.fa_assembly.RAST.CDS.847, bin13.fa_assembly.RAST.CDS.847_mRNA, bin13.fa_assembly.RAST.CDS.1371, bin13.fa_assembly.RAST.CDS.1371_mRNA, bin13.fa_assembly.RAST.CDS.1803_mRNA, bin13.fa_assembly.RAST.CDS.1803, bin13.fa_assembly.RAST.CDS.1365, bin13.fa_assembly.RAST.CDS.1368, bin13.fa_assembly.RAST.CDS.1368_mRNA, bin13.fa_assembly.RAST.CDS.439_mRNA, bin13.fa_assembly.RAST.CDS.439, bin13.fa_assembly.RAST.CDS.1364_mRNA, bin13.fa_assembly.RAST.CDS.1364, bin13.fa_assembly.RAST.CDS.1782_mRNA, bin13.fa_assembly.RAST.CDS.1782, bin13.fa_assembly.RAST.CDS.1783, bin13.fa_assembly.RAST.CDS.1783_mRNA, bin13.fa_assembly.RAST.CDS.1784, bin13.fa_assembly.RAST.CDS.1784_mRNA, bin13.fa_assembly.RAST.CDS.1707, bin13.fa_assembly.RAST.CDS.1707_mRNA, bin13.fa_assembly.RAST.CDS.1754_mRNA, bin13.fa_assembly.RAST.CDS.1754, bin13.fa_assembly.RAST.CDS.1897_mRNA, bin13.fa_assembly.RAST.CDS.1897, bin13.fa_assembly.RAST.CDS.1366, bin13.fa_assembly.RAST.CDS.1366_mRNA, bin13.fa_assembly.RAST.CDS.2343_mRNA, bin13.fa_assembly.RAST.CDS.2343, bin13.fa_assembly.RAST.CDS.860, bin13.fa_assembly.RAST.CDS.836_mRNA, bin13.fa_assembly.RAST.CDS.836, bin13.fa_assembly.RAST.CDS.2434, bin13.fa_assembly.RAST.CDS.2434_mRNA, bin13.fa_assembly.RAST.CDS.1369, bin13.fa_assembly.RAST.CDS.2058, bin13.fa_assembly.RAST.CDS.1183_mRNA, bin13.fa_assembly.RAST.CDS.2082_mRNA, bin13.fa_assembly.RAST.CDS.2082, bin13.fa_assembly.RAST.CDS.1800_mRNA, bin13.fa_assembly.RAST.CDS.1183, bin13.fa_assembly.RAST.CDS.1800, bin13.fa_assembly.RAST.CDS.893_mRNA, bin13.fa_assembly.RAST.CDS.893, bin13.fa_assembly.RAST.CDS.895_mRNA, bin13.fa_assembly.RAST.CDS.895

Subsystem: Purine metabolism